Model Exported from COBRA Toolbox (emilpaulitz/PCM): MetaCyc:thiamine diphosphate biosynthesis IV (eukaryotes)
Organism: an organism or community that the file does not name
5 reactions and 1 gene.

reaction | equation | compartment | EC | gene rule | PMID
ATP:thiamine diphosphotransferase | Adenosine 5-triphosphate + Thiamine + 0.447034 prot_standard → Adenosine 5-monophosphate + ThPP, Thiamine pyrophosphate + H+, proton | chloroplast | 2.7.6.2 | - | -
2-methyl-4-amino-5-hydroxymethylpyrimidine-diphosphate:4-methyl-5-(2-phosphoethyl)-thiazole 2-methyl-4-aminopyridine-5-methenyltransferase | H+, proton + 4-Methyl-5-(2-phosphooxyethyl)thiazole + 4-Amino-5-hydroxymethyl-2-methylpyrimidine diphosphate + 3.98039 prot_Q5M731 → Diphosphate, Pyrophosphate + Thiamin monophosphate | chloroplast | 2.5.1.3 | At1g22940 | -
2-methyl-4-amino-5-hydroxymethylpyrimidine-diphosphate:2-(2-carboxy-4-methylthiazol-5-yl)ethyl phosphate 2-methyl-4-aminopyrimidine-5-methenyltransferase (reversible) | Diphosphate, Pyrophosphate + H+, proton + Thiamin monophosphate + CO2, carbon dioxide + 3.98039 prot_Q5M731 → 4-Amino-5-hydroxymethyl-2-methylpyrimidine diphosphate + 2-(2-Carboxy-4-methylthiazol-5-yl)ethyl phosphate | chloroplast | 2.5.1.3 | At1g22940 | -
2-methyl-4-amino-5-hydroxymethylpyrimidine-diphosphate:2-(2-carboxy-4-methylthiazol-5-yl)ethyl phosphate 2-methyl-4-aminopyrimidine-5-methenyltransferase | 4-Amino-5-hydroxymethyl-2-methylpyrimidine diphosphate + 2-(2-Carboxy-4-methylthiazol-5-yl)ethyl phosphate + 3.98039 prot_Q5M731 → Diphosphate, Pyrophosphate + H+, proton + Thiamin monophosphate + CO2, carbon dioxide | chloroplast | 2.5.1.3 | At1g22940 | -
thiamin monophosphate phosphohydrolase | H2O, water + Thiamin monophosphate + 0.447034 prot_standard → Orthophosphate + Thiamine | chloroplast | 3.1.3.1, 3.1.3.100, 3.1.3.2 | - | -